One subsystem of 1382924.3 (emmamglass/PATHGENN), a genome-scale metabolic model of Helicobacter pylori oki422: 4 reactions and 4 genes.
The model file names no subsystems; reactions are grouped by the subsystem or pathway that their identifiers have in BiGG, VMH, KEGG or MetaCyc, so a group may be only a fragment of its pathway.
Gene identifiers with a prefix, such as sulc:CVO_06135, appear to be sequence matches in KEGG and can belong to other species.

1. alpha-fluoro-beta-ureidopropionic acid amidohydrolase, EC 3.5.1.6
   2-Fluoro-3-ureidopropionic acid + H2O + 2 H+ → alpha-Fluoro-beta-alanine + CO2 + NH3  (cytosol)
   Genes: sulc:CVO_06135

2. 6-thioinosine 5'-monophosphate:NAD+ oxidoreductase, EC 1.1.1.205
   6-Thioinosine 5'-monophosphate + H2O + NAD ⇌ 6-Thioxanthine 5'-monophosphate + NADH + H+  (cytosol)
   Genes: hpyb:HPOKI102_02885

3. 6-Thioxanthine 5'-Monophosphate:L-Glutamine Amido-Ligase (Amp-Forming), EC 6.3.5.2
   L-Glutamine + 6-Thioxanthine 5'-monophosphate + H2O + ATP ⇌ 6-Thioguanosine monophosphate + PPi + AMP + L-Glutamate + 3 H+  (cytosol)
   Genes: hpyb:HPOKI102_05485

4. 5'-deoxy-5-fluorocytidine aminohydrolase, EC 3.5.4.5
   5'-Deoxy-5-fluorocytidine + H2O + H+ ⇌ Doxifluridine + NH3  (cytosol)
   Genes: dau:Daud_2046

Genes: hpyb:HPOKI102_05485, sulc:CVO_06135, hpyb:HPOKI102_02885, dau:Daud_2046

Subsystem: Drug metabolism - other enzymes